2702.338 (emmamglass/bacterialvaginosis_interactions): Arginine and proline metabolism
Organism: Gardnerella vaginalis
12 reactions and 10 genes.
The model file names no subsystems; reactions are grouped by the subsystem or pathway that their identifiers have in BiGG, VMH, KEGG or MetaCyc, so a group may be only a fragment of its pathway.
The model names genes by KEGG entries, such as vmi:AL543_00640. These are probably homologs, not this organism's own genes.

- Putrescine + Acetyl-CoA -> N-Acetylputrescine + CoA + H+ in the cytosol. Acetyl-Coa:Putrescine N-Acetyltransferase (EC 2.3.1.57), encoded by vmi:AL543_00640.
- 4-Guanidinobutanamide + H2O -> 4-Guanidinobutanoate + NH3 in the cytosol. 4-Guanidinobutanamide amidohydrolase (EC 3.5.1.4), encoded by lagg:B0E33_10030 or vei:Veis_0353.
- (2S,4R)-2-amino-4-hydroxypentanedioate + 2-Oxoglutarate <-> (2R)-2-hydroxy-4-oxopentanedioate + L-Glutamate in the cytosol. L-erythro-4-Hydroxyglutamate:2-oxoglutarate aminotransferase (EC 2.6.1.1, 2.6.1.23), encoded by gva:HMPREF0424_1220.
- ATP + L-Glutamate <-> ADP + L-Glutamyl 5-phosphate in the cytosol. ATP-L-glutamate 5-phosphotransferase (EC 2.7.2.11), encoded by gva:HMPREF0424_1221.
- L-Glutamyl 5-phosphate + NADPH + H+ -> L-Glutamate5-semialdehyde + NADP + Phosphate in the cytosol. Glutamate-5-Semialdehyde Dehydrogenase, Glyoxysome (EC 1.2.1.41), encoded by gva:HMPREF0424_1018.
- gamma-L-Glutamylputrescine + H2O + O2 -> gamma-glutamyl-gamma-butyraldehyde + H2O2 + NH3 in the cytosol. rxn05124 (EC 1.4.3.-, 1.4.3.M3), encoded by bac:BamMC406_5161.
- Ornithine -> L-Proline + NH3 in the cytosol. L-Ornithine Ammonia-Lyase (Cyclizing; L-Proline-Forming) (EC 4.3.1.12), encoded by car:cauri_1343.
- L-Proline -> D-Proline in the cytosol. Proline Racemase (EC 5.1.1.4), encoded by hdi:HDIA_0807.
- NADP + L-Proline <-> 1-Pyrroline-5-carboxylate + NADPH + 2 H+ in the cytosol. 1-pyrroline-5-carboxylate reductase (EC 1.5.1.2), encoded by gva:HMPREF0424_0647.
- NAD + L-Proline <-> NADH + 2 H+ + 1-Pyrroline-5-carboxylate in the cytosol. 1-pyrroline-5-carboxylate reductase (EC 1.5.1.2), encoded by gva:HMPREF0424_0647.
- trans-4-Hydroxy-L-proline + NAD <-> 3-Hydroxy-L-1-pyrroline-5-carboxylate + NADH + 2 H+ in the cytosol. HPROa (EC 1.5.1.2), encoded by gva:HMPREF0424_0647.
- NADP + trans-4-Hydroxy-L-proline <-> NADPH + 2 H+ + 3-Hydroxy-L-1-pyrroline-5-carboxylate in the cytosol. L-hydroxyproline dehydrogenase (NADP) (EC 1.5.1.2), encoded by gva:HMPREF0424_0647.

Genes: vmi:AL543_00640, lagg:B0E33_10030, vei:Veis_0353, gva:HMPREF0424_1220, bac:BamMC406_5161, car:cauri_1343, gva:HMPREF0424_1018, gva:HMPREF0424_1221, hdi:HDIA_0807, gva:HMPREF0424_0647